MetaCyc:L-citrulline biosynthesis in an organism or community that the file does not name
Subsystem of Model Exported from COBRA Toolbox (emilpaulitz/PCM), a genome-scale metabolic model of an organism or community that the file does not name. It holds 4 reactions and 6 genes.

- L-Ornithine + Carbamoyl phosphate <-> Orthophosphate + L-Citrulline in the chloroplast. Carbamoyl-phosphate:L-ornithine carbamoyltransferase (EC 2.1.3.3), no gene assigned.
- H2O, water + Glutamine -> Ammonia + Glutamate in the chloroplast. L-glutamine amidohydrolase (EC 1.4.7.1, 2.6.1.85, 6.3.4.2, 6.3.5.5), encoded by EPI10_000437 or EPI10_023842 or EPI10_026645 or lcl_SMMG02000007.1_prot_KAA3465242.1_2954 or lcl_SMMG02000009.1_prot_KAA3459926.1_285.
- alpha-Ketoglutarate, 2-Oxoglutarate + L-Ornithine + H+, proton <-> Glutamate + L-glutamic in the chloroplast. L-ornithine:2-oxo-acid aminotransferase (EC 2.6.1.13), encoded by lcl_SMMG02000006.1_prot_KAA3469512.1_1394. Evidence and GPR from Uniprot or BRENDA
- L-glutamic <-> H2O, water + H+, proton + (S)-1-pyrroline-5-carboxylate in the chloroplast. (spontaneous), no gene assigned.

Genes: EPI10_000437, EPI10_023842, EPI10_026645, lcl_SMMG02000007.1_prot_KAA3465242.1_2954, lcl_SMMG02000009.1_prot_KAA3459926.1_285, lcl_SMMG02000006.1_prot_KAA3469512.1_1394